# Aminobenzoate degradation - Brucella melitensis ATCC 23457
KEGG pathway bmi00627
Organism: Brucella melitensis ATCC 23457 (Prokaryotes > Bacteria > Alphaproteobacteria > Brucella)
Projected from a reference pathway through KEGG orthologs, so not all of it need apply to this organism.
Class: Metabolism > Xenobiotics biodegradation and metabolism

Reactions
  Phenol => 4-Hydroxybenzoate. 4-Hydroxybenzoate <=> Phenol + CO2 (R01238, EC 4.1.1.61). Catalysed by flavin prenyltransferase: BMEA_B0294.
  Crotonoyl-CoA => (S)-3-Hydroxybutanoyl-CoA. (S)-3-Hydroxybutanoyl-CoA <=> Crotonoyl-CoA + H2O (R03026, EC 4.2.1.17). Catalysed by enoyl-CoA hydratase: BMEA_A2245, BMEA_B0222, BMEA_B1089.
  Benzamide => Benzoate. Benzamide + H2O <=> Benzoate + Ammonia (R05590, EC 3.5.1.4). Catalysed by amidase: BMEA_B0101, BMEA_B1074.
